Water-water cycle in an organism or community that the file does not name (part 8 of 19)
Subsystem of Model Exported from COBRA Toolbox (emilpaulitz/PCM), a genome-scale metabolic model of an organism or community that the file does not name. It holds 8 reactions and 61 genes.

(continued) and AtCg00700) or (ATTaz_0_CG10250 and ATTaz_0_CG10360 and ATTaz_0_CG10560 and ATTaz_0_CG11080 and ATTaz_0_CG11200 and ATTaz_0_1G15460 and ATTaz_0_1G42060 and ATTaz_0_1G59500 and ATTaz_0_1G70150 and ATTaz_0_2G13910 and ATTaz_0_2G29660 and ATTaz_0_3G30370 and ATTaz_0_4G14310 and ATTaz_0_5G64940 and AtCg00070 and AtCg00080 and AtCg00220 and AtCg00300 and AtCg00550 and AtCg00560 and AtCg00570 and AtCg00580 and AtCg00690 and AtCg00700) or (ATTaz_0_CG10310 and ATTaz_0_CG10360 and ATTaz_0_CG10710 and ATTaz_0_CG10850 and ATTaz_0_CG11200 and ATTaz_0_1G15460 and ATTaz_0_1G42060 and ATTaz_0_1G59500 and ATTaz_0_1G70150 and ATTaz_0_2G13910 and ATTaz_0_2G29660 and ATTaz_0_3G30370 and ATTaz_0_4G14310 and ATTaz_0_5G64940 and AtCg00070 and AtCg00080 and AtCg00220 and AtCg00300 and AtCg00550 and AtCg00560 and AtCg00570 and AtCg00580 and AtCg00690 and AtCg00700) or (ATTaz_0_CG10310 and ATTaz_0_CG10360 and ATTaz_0_CG10700 and ATTaz_0_CG10860 and ATTaz_0_CG11200 and ATTaz_0_1G15460 and ATTaz_0_1G42060 and ATTaz_0_1G59500 and ATTaz_0_1G70150 and ATTaz_0_2G13910 and ATTaz_0_2G29660 and ATTaz_0_3G30370 and ATTaz_0_4G14310 and ATTaz_0_5G64940 and AtCg00070 and AtCg00080 and AtCg00220 and AtCg00300 and AtCg00550 and AtCg00560 and AtCg00570 and AtCg00580 and AtCg00690 and AtCg00700) or (ATTaz_0_CG10310 and ATTaz_0_CG10360 and ATTaz_0_CG10570 and ATTaz_0_CG10990 and ATTaz_0_CG11200 and ATTaz_0_1G15460 and ATTaz_0_1G42060 and ATTaz_0_1G59500 and ATTaz_0_1G70150 and ATTaz_0_2G13910 and ATTaz_0_2G29660 and ATTaz_0_3G30370 and ATTaz_0_4G14310 and ATTaz_0_5G64940 and AtCg00070 and AtCg00080 and AtCg00220 and AtCg00300 and AtCg00550 and AtCg00560 and AtCg00570 and AtCg00580 and AtCg00690 and AtCg00700) or (ATTaz_0_CG10310 and ATTaz_0_CG10360 and ATTaz_0_CG10560 and ATTaz_0_CG11000 and ATTaz_0_CG11200 and ATTaz_0_1G15460 and ATTaz_0_1G42060 and ATTaz_0_1G59500 and ATTaz_0_1G70150 and ATTaz_0_2G13910 and ATTaz_0_2G29660 and ATTaz_0_3G30370 and ATTaz_0_4G14310 and ATTaz_0_5G64940 and AtCg00070 and AtCg00080 and AtCg00220 and AtCg00300 and AtCg00550 and AtCg00560 and AtCg00570 and AtCg00580 and AtCg00690 and AtCg00700) or (ATTaz_0_CG10250 and ATTaz_0_CG10360 and ATTaz_0_CG10710 and ATTaz_0_CG10850 and ATTaz_0_CG11200 and ATTaz_0_1G15460 and ATTaz_0_1G42060 and ATTaz_0_1G59500 and ATTaz_0_1G70150 and ATTaz_0_2G13910 and ATTaz_0_2G29660 and ATTaz_0_3G30370 and ATTaz_0_4G14310 and ATTaz_0_5G64940 and AtCg00070 and AtCg00080 and AtCg00220 and AtCg00300 and AtCg00550 and AtCg00560 and AtCg00570 and AtCg00580 and AtCg00690 and AtCg00700) or (ATTaz_0_CG10250 and ATTaz_0_CG10360 and ATTaz_0_CG10700 and ATTaz_0_CG10860 and ATTaz_0_CG11200 and ATTaz_0_1G15460 and ATTaz_0_1G42060 and ATTaz_0_1G59500 and ATTaz_0_1G70150 and ATTaz_0_2G13910 and ATTaz_0_2G29660 and ATTaz_0_3G30370 and ATTaz_0_4G14310 and ATTaz_0_5G64940 and AtCg00070 and AtCg00080 and AtCg00220 and AtCg00300 and AtCg00550 and AtCg00560 and AtCg00570 and AtCg00580 and AtCg00690 and AtCg00700) or (ATTaz_0_CG10250 and ATTaz_0_CG10360 and ATTaz_0_CG10570 and ATTaz_0_CG10990 and ATTaz_0_CG11200 and ATTaz_0_1G15460 and ATTaz_0_1G42060 and ATTaz_0_1G59500 and ATTaz_0_1G70150 and ATTaz_0_2G13910 and ATTaz_0_2G29660 and ATTaz_0_3G30370 and ATTaz_0_4G14310 and ATTaz_0_5G64940 and AtCg00070 and AtCg00080 and AtCg00220 and AtCg00300 and AtCg00550 and AtCg00560 and AtCg00570 and AtCg00580 and AtCg00690 and AtCg00700) or (ATTaz_0_CG10250 and ATTaz_0_CG10360 and ATTaz_0_CG10560 and ATTaz_0_CG11000 and ATTaz_0_CG11200 and ATTaz_0_1G15460 and ATTaz_0_1G42060 and ATTaz_0_1G59500 and ATTaz_0_1G70150 and ATTaz_0_2G13910 and ATTaz_0_2G29660 and ATTaz_0_3G30370 and ATTaz_0_4G14310 and ATTaz_0_5G64940 and AtCg00070 and AtCg00080 and AtCg00220 and AtCg00300 and AtCg00550 and AtCg00560 and AtCg00570 and AtCg00580 and AtCg00690 and AtCg00700) or (ATTaz_0_CG10310 and ATTaz_0_CG10360 and ATTaz_0_CG10570 and ATTaz_0_CG10850 and ATTaz_0_CG11200 and ATTaz_0_1G15460 and ATTaz_0_1G42060 and ATTaz_0_1G59500 and ATTaz_0_1G70150 and ATTaz_0_2G13910 and ATTaz_0_2G29660 and ATTaz_0_3G30370 and ATTaz_0_4G14310 and ATTaz_0_5G64940 and AtCg00070 and AtCg00080 and AtCg00220 and AtCg00300 and AtCg00550 and AtCg00560 and AtCg00570 and AtCg00580 and AtCg00690 and AtCg00700) or (ATTaz_0_CG10310 and ATTaz_0_CG10360 and ATTaz_0_CG10560 and ATTaz_0_CG10860 and ATTaz_0_CG11200 and ATTaz_0_1G15460 and ATTaz_0_1G42060 and ATTaz_0_1G59500 and ATTaz_0_1G70150 and ATTaz_0_2G13910 and ATTaz_0_2G29660 and ATTaz_0_3G30370 and ATTaz_0_4G14310 and ATTaz_0_5G64940 and AtCg00070 and AtCg00080 and AtCg00220 and AtCg00300 and AtCg00550 and AtCg00560 and AtCg00570 and AtCg00580 and AtCg00690 and AtCg00700) or (ATTaz_0_CG10310 and ATTaz_0_CG10360 and ATTaz_0_CG10700 and ATTaz_0_CG10710 and ATTaz_0_CG11200 and ATTaz_0_1G15460 and ATTaz_0_1G42060 and ATTaz_0_1G59500 and ATTaz_0_1G70150 and ATTaz_0_2G13910 and ATTaz_0_2G29660 and ATTaz_0_3G30370 and ATTaz_0_4G14310 and ATTaz_0_5G64940 and AtCg00070 and AtCg00080 and AtCg00220 and AtCg00300 and AtCg00550 and AtCg00560 and AtCg00570 and AtCg00580 and AtCg00690 and AtCg00700) or (ATTaz_0_CG10250 and ATTaz_0_CG10360 and ATTaz_0_CG10570 and ATTaz_0_CG10850 and ATTaz_0_CG11200 and ATTaz_0_1G15460 and ATTaz_0_1G42060 and ATTaz_0_1G59500 and ATTaz_0_1G70150 and ATTaz_0_2G13910 and ATTaz_0_2G29660 and ATTaz_0_3G30370 and ATTaz_0_4G14310 and ATTaz_0_5G64940 and AtCg00070 and AtCg00080 and AtCg00220 and AtCg00300 and AtCg00550 and AtCg00560 and AtCg00570 and AtCg00580 and AtCg00690 and AtCg00700) or (ATTaz_0_CG10250 and ATTaz_0_CG10360 and ATTaz_0_CG10560 and ATTaz_0_CG10860 and ATTaz_0_CG11200 and ATTaz_0_1G15460 and ATTaz_0_1G42060 and ATTaz_0_1G59500 and ATTaz_0_1G70150 and ATTaz_0_2G13910 and ATTaz_0_2G29660 and ATTaz_0_3G30370 and ATTaz_0_4G14310 and ATTaz_0_5G64940 and AtCg00070 and AtCg00080 and AtCg00220 and AtCg00300 and AtCg00550 and AtCg00560 and AtCg00570 and AtCg00580 and AtCg00690 and AtCg00700) or (ATTaz_0_CG10250 and ATTaz_0_CG10360 and ATTaz_0_CG10700 and ATTaz_0_CG10710 and ATTaz_0_CG11200 and ATTaz_0_1G15460 and ATTaz_0_1G42060 and ATTaz_0_1G59500 and ATTaz_0_1G70150 and ATTaz_0_2G13910 and ATTaz_0_2G29660 and ATTaz_0_3G30370 and ATTaz_0_4G14310 and ATTaz_0_5G64940 and AtCg00070 and AtCg00080 and AtCg00220 and AtCg00300 and AtCg00550 and AtCg00560 and AtCg00570 and AtCg00580 and AtCg00690 and AtCg00700) or (ATTaz_0_CG10310 and ATTaz_0_CG10360 and ATTaz_0_CG10570 and ATTaz_0_CG10700 and ATTaz_0_CG11200 and ATTaz_0_1G15460 and ATTaz_0_1G42060 and ATTaz_0_1G59500 and ATTaz_0_1G70150 and ATTaz_0_2G13910 and ATTaz_0_2G29660 and ATTaz_0_3G30370 and ATTaz_0_4G14310 and ATTaz_0_5G64940 and AtCg00070 and AtCg00080 and AtCg00220 and AtCg00300 and AtCg00550 and AtCg00560 and AtCg00570 and AtCg00580 and AtCg00690 and AtCg00700) or (ATTaz_0_CG10310 and ATTaz_0_CG10360 and ATTaz_0_CG10560 and ATTaz_0_CG10710 and ATTaz_0_CG11200 and ATTaz_0_1G15460 and ATTaz_0_1G42060 and ATTaz_0_1G59500 and ATTaz_0_1G70150 and ATTaz_0_2G13910 and ATTaz_0_2G29660 and ATTaz_0_3G30370 and ATTaz_0_4G14310 and ATTaz_0_5G64940 and AtCg00070 and AtCg00080 and AtCg00220 and AtCg00300 and AtCg00550 and AtCg00560 and AtCg00570 and AtCg00580 and AtCg00690 and AtCg00700) or (ATTaz_0_CG10250 and ATTaz_0_CG10360 and ATTaz_0_CG10570 and ATTaz_0_CG10700 and ATTaz_0_CG11200 and ATTaz_0_1G15460 and ATTaz_0_1G42060 and ATTaz_0_1G59500 and ATTaz_0_1G70150 and ATTaz_0_2G13910 and ATTaz_0_2G29660 and ATTaz_0_3G30370 and ATTaz_0_4G14310 and ATTaz_0_5G64940 and AtCg00070 and AtCg00080 and AtCg00220 and AtCg00300 and AtCg00550 and AtCg00560 and AtCg00570 and AtCg00580 and AtCg00690 and AtCg00700) or (ATTaz_0_CG10250 and ATTaz_0_CG10360 and ATTaz_0_CG10560 and ATTaz_0_CG10710 and ATTaz_0_CG11200 and ATTaz_0_1G15460 and ATTaz_0_1G42060 and ATTaz_0_1G59500 and ATTaz_0_1G70150 and ATTaz_0_2G13910 and ATTaz_0_2G29660 and ATTaz_0_3G30370 and ATTaz_0_4G14310 and ATTaz_0_5G64940 and AtCg00070 and AtCg00080 and AtCg00220 and AtCg00300 and AtCg00550 and AtCg00560 and AtCg00570 and AtCg00580 and AtCg00690 and AtCg00700) or (ATTaz_0_CG10310 and ATTaz_0_CG10360 and ATTaz_0_CG10560 and ATTaz_0_CG10570 and ATTaz_0_CG11200 and ATTaz_0_1G15460 and ATTaz_0_1G42060 and ATTaz_0_1G59500 and ATTaz_0_1G70150 and ATTaz_0_2G13910 and ATTaz_0_2G29660 and ATTaz_0_3G30370 and ATTaz_0_4G14310 and ATTaz_0_5G64940 and AtCg00070 and AtCg00080 and AtCg00220 and AtCg00300 and AtCg00550 and AtCg00560 and AtCg00570 and AtCg00580 and AtCg00690 and AtCg00700) or (ATTaz_0_CG10250 and ATTaz_0_CG10360 and ATTaz_0_CG10560 and ATTaz_0_CG10570 and ATTaz_0_CG11200 and ATTaz_0_1G15460 and ATTaz_0_1G42060 and ATTaz_0_1G59500 and ATTaz_0_1G70150 and ATTaz_0_2G13910 and ATTaz_0_2G29660 and ATTaz_0_3G30370 and ATTaz_0_4G14310 and ATTaz_0_5G64940 and AtCg00070 and AtCg00080 and AtCg00220 and AtCg00300 and AtCg00550 and AtCg00560 and AtCg00570 and AtCg00580 and AtCg00690 and AtCg00700) or (ATTaz_0_CG10190 and ATTaz_0_CG10310 and ATTaz_0_CG10360 and ATTaz_0_CG10990 and ATTaz_0_CG11080 and ATTaz_0_1G15460 and ATTaz_0_1G42060 and ATTaz_0_1G59500 and ATTaz_0_1G70150 and ATTaz_0_2G13910 and ATTaz_0_2G29660 and ATTaz_0_3G30370 and ATTaz_0_4G14310 and ATTaz_0_5G64940 and AtCg00070 and AtCg00080 and AtCg00220 and AtCg00300 and AtCg00550 and AtCg00560 and AtCg00570 and AtCg00580 and AtCg00690 and AtCg00700) or (ATTaz_0_CG10190 and ATTaz_0_CG10250 and ATTaz_0_CG10360 and ATTaz_0_CG10990 and ATTaz_0_CG11080 and ATTaz_0_1G15460 and ATTaz_0_1G42060 and ATTaz_0_1G59500 and ATTaz_0_1G70150 and ATTaz_0_2G13910 and ATTaz_0_2G29660 and ATTaz_0_3G30370 and ATTaz_0_4G14310 and ATTaz_0_5G64940 and AtCg00070 and AtCg00080 and AtCg00220 and AtCg00300 and AtCg00550 and AtCg00560 and AtCg00570 and AtCg00580 and AtCg00690 and AtCg00700) or (ATTaz_0_CG10190 and ATTaz_0_CG10310 and ATTaz_0_CG10360 and ATTaz_0_CG10990 and ATTaz_0_CG11000 and ATTaz_0_1G15460 and ATTaz_0_1G42060 and ATTaz_0_1G59500 and ATTaz_0_1G70150 and ATTaz_0_2G13910 and ATTaz_0_2G29660 and ATTaz_0_3G30370 and ATTaz_0_4G14310 and ATTaz_0_5G64940 and AtCg00070 and AtCg00080 and AtCg00220 and AtCg00300 and AtCg00550 and AtCg00560 and AtCg00570 and AtCg00580 and AtCg00690 and AtCg00700) or (ATTaz_0_CG10110 and ATTaz_0_CG10310 and ATTaz_0_CG10360 and ATTaz_0_CG10990 and ATTaz_0_CG11080 and ATTaz_0_1G15460 and ATTaz_0_1G42060 and ATTaz_0_1G59500 and ATTaz_0_1G70150 and ATTaz_0_2G13910 and ATTaz_0_2G29660 and ATTaz_0_3G30370 and ATTaz_0_4G14310 and ATTaz_0_5G64940 and AtCg00070 and AtCg00080 and AtCg00220 and AtCg00300 and AtCg00550 and AtCg00560 and AtCg00570 and AtCg00580 and AtCg00690 and AtCg00700) or (ATTaz_0_CG10190 and ATTaz_0_CG10310 and ATTaz_0_CG10360 and ATTaz_0_CG10850 and ATTaz_0_CG11080 and ATTaz_0_1G15460 and ATTaz_0_1G42060 and ATTaz_0_1G59500 and ATTaz_0_1G70150 and ATTaz_0_2G13910 and ATTaz_0_2G29660 and ATTaz_0_3G30370 and ATTaz_0_4G14310 and ATTaz_0_5G64940 and AtCg00070 and AtCg00080 and AtCg00220 and AtCg00300 and AtCg00550 and AtCg00560 and AtCg00570 and AtCg00580 and AtCg00690 and AtCg00700) or (ATTaz_0_CG10190 and ATTaz_0_CG10250 and ATTaz_0_CG10360 and ATTaz_0_CG10990 and ATTaz_0_CG11000 and ATTaz_0_1G15460 and ATTaz_0_1G42060 and ATTaz_0_1G59500 and ATTaz_0_1G70150 and ATTaz_0_2G13910 and ATTaz_0_2G29660 and ATTaz_0_3G30370 and ATTaz_0_4G14310 and ATTaz_0_5G64940 and AtCg00070 and AtCg00080 and AtCg00220 and AtCg00300 and AtCg00550 and AtCg00560 and AtCg00570 and AtCg00580 and AtCg00690 and AtCg00700) or (ATTaz_0_CG10110 and ATTaz_0_CG10250 and ATTaz_0_CG10360 and ATTaz_0_CG10990 and ATTaz_0_CG11080 and ATTaz_0_1G15460 and ATTaz_0_1G42060 and ATTaz_0_1G59500 and ATTaz_0_1G70150 and ATTaz_0_2G13910 and ATTaz_0_2G29660 and ATTaz_0_3G30370 and ATTaz_0_4G14310 and ATTaz_0_5G64940 and AtCg00070 and AtCg00080 and AtCg00220 and AtCg00300 and AtCg00550 and AtCg00560 and AtCg00570 and AtCg00580 and AtCg00690 and AtCg00700) or (ATTaz_0_CG10050 and ATTaz_0_CG10310 and ATTaz_0_CG10360 and ATTaz_0_CG10990 and ATTaz_0_CG11080 and ATTaz_0_1G15460 and ATTaz_0_1G42060 and ATTaz_0_1G59500 and ATTaz_0_1G70150 and ATTaz_0_2G13910 and ATTaz_0_2G29660 and ATTaz_0_3G30370 and ATTaz_0_4G14310 and ATTaz_0_5G64940 and AtCg00070 and AtCg00080 and AtCg00220 and AtCg00300 and AtCg00550 and AtCg00560 and AtCg00570 and AtCg00580 and AtCg00690 and AtCg00700) or (ATTaz_0_CG10110 and ATTaz_0_CG10310 and ATTaz_0_CG10360 and ATTaz_0_CG10990 and ATTaz_0_CG11000 and ATTaz_0_1G15460 and ATTaz_0_1G42060 and ATTaz_0_1G59500 and ATTaz_0_1G70150 and ATTaz_0_2G13910 and ATTaz_0_2G29660 and ATTaz_0_3G30370 and ATTaz_0_4G14310 and ATTaz_0_5G64940 and AtCg00070 and AtCg00080 and AtCg00220 and AtCg00300 and AtCg00550 and AtCg00560 and AtCg00570 and AtCg00580 and AtCg00690 and AtCg00700) or (ATTaz_0_CG10190 and ATTaz_0_CG10250 and ATTaz_0_CG10360 and ATTaz_0_CG10850 and ATTaz_0_CG11080 and ATTaz_0_1G15460 and ATTaz_0_1G42060 and ATTaz_0_1G59500 and ATTaz_0_1G70150 and ATTaz_0_2G13910 and ATTaz_0_2G29660 and ATTaz_0_3G30370 and ATTaz_0_4G14310 and ATTaz_0_5G64940 and AtCg00070 and AtCg00080 and AtCg00220 and AtCg00300 and AtCg00550 and AtCg00560 and AtCg00570 and AtCg00580 and AtCg00690 and AtCg00700) or (ATTaz_0_CG10050 and ATTaz_0_CG10250 and ATTaz_0_CG10360 and ATTaz_0_CG10990 and ATTaz_0_CG11080 and ATTaz_0_1G15460 and ATTaz_0_1G42060 and ATTaz_0_1G59500 and ATTaz_0_1G70150 and ATTaz_0_2G13910 and ATTaz_0_2G29660 and ATTaz_0_3G30370 and ATTaz_0_4G14310 and ATTaz_0_5G64940 and AtCg00070 and AtCg00080 and AtCg00220 and AtCg00300 and AtCg00550 and AtCg00560 and AtCg00570 and AtCg00580 and AtCg00690 and AtCg00700) or (ATTaz_0_CG10190 and ATTaz_0_CG10310 and ATTaz_0_CG10360 and ATTaz_0_CG10860 and ATTaz_0_CG10990 and ATTaz_0_1G15460 and ATTaz_0_1G42060 and ATTaz_0_1G59500 and ATTaz_0_1G70150 and ATTaz_0_2G13910 and ATTaz_0_2G29660 and ATTaz_0_3G30370 and ATTaz_0_4G14310 and ATTaz_0_5G64940 and AtCg00070 and AtCg00080 and AtCg00220 and AtCg00300 and AtCg00550 and AtCg00560 and AtCg00570 and AtCg00580 and AtCg00690 and AtCg00700) or (ATTaz_0_CG10190 and ATTaz_0_CG10310 and ATTaz_0_CG10360 and ATTaz_0_CG10850 and ATTaz_0_CG11000 and ATTaz_0_1G15460 and ATTaz_0_1G42060 and ATTaz_0_1G59500 and ATTaz_0_1G70150 and ATTaz_0_2G13910 and ATTaz_0_2G29660 and ATTaz_0_3G30370 and ATTaz_0_4G14310 and ATTaz_0_5G64940 and AtCg00070 and AtCg00080 and AtCg00220 and AtCg00300 and AtCg00550 and AtCg00560 and AtCg00570 and AtCg00580 and AtCg00690 and AtCg00700) or (ATTaz_0_CG10110 and ATTaz_0_CG10310 and ATTaz_0_CG10360 and ATTaz_0_CG10850 and ATTaz_0_CG11080 and ATTaz_0_1G15460 and ATTaz_0_1G42060 and ATTaz_0_1G59500 and ATTaz_0_1G70150 and ATTaz_0_2G13910 and ATTaz_0_2G29660 and ATTaz_0_3G30370 and ATTaz_0_4G14310 and ATTaz_0_5G64940 and AtCg00070 and AtCg00080 and AtCg00220 and AtCg00300 and AtCg00550 and AtCg00560 and AtCg00570 and AtCg00580 and AtCg00690 and AtCg00700) or (ATTaz_0_CG10110 and ATTaz_0_CG10250 and ATTaz_0_CG10360 and ATTaz_0_CG10990 and ATTaz_0_CG11000 and ATTaz_0_1G15460 and ATTaz_0_1G42060 and ATTaz_0_1G59500 and ATTaz_0_1G70150 and ATTaz_0_2G13910 and ATTaz_0_2G29660 and ATTaz_0_3G30370 and ATTaz_0_4G14310 and ATTaz_0_5G64940 and AtCg00070 and AtCg00080 and AtCg00220 and AtCg00300 and AtCg00550 and AtCg00560 and AtCg00570 and AtCg00580 and AtCg00690 and AtCg00700) or (ATTaz_0_CG10050 and ATTaz_0_CG10310 and ATTaz_0_CG10360 and ATTaz_0_CG10990 and ATTaz_0_CG11000 and ATTaz_0_1G15460 and ATTaz_0_1G42060 and ATTaz_0_1G59500 and ATTaz_0_1G70150 and ATTaz_0_2G13910 and ATTaz_0_2G29660 and ATTaz_0_3G30370 and ATTaz_0_4G14310 and ATTaz_0_5G64940 and AtCg00070 and AtCg00080 and AtCg00220 and AtCg00300 and AtCg00550 and AtCg00560 and AtCg00570 and AtCg00580 and AtCg00690 and AtCg00700) or (ATTaz_0_CG10190 and ATTaz_0_CG10250 and ATTaz_0_CG10360 and ATTaz_0_CG10860 and ATTaz_0_CG10990 and ATTaz_0_1G15460 and ATTaz_0_1G42060 and ATTaz_0_1G59500 and ATTaz_0_1G70150 and ATTaz_0_2G13910 and ATTaz_0_2G29660 and ATTaz_0_3G30370 and ATTaz_0_4G14310 and ATTaz_0_5G64940 and AtCg00070 and AtCg00080 and AtCg00220 and AtCg00300 and AtCg00550 and AtCg00560 and AtCg00570 and AtCg00580 and AtCg00690 and AtCg00700) or (ATTaz_0_CG10190 and ATTaz_0_CG10250 and ATTaz_0_CG10360 and ATTaz_0_CG10850 and ATTaz_0_CG11000 and ATTaz_0_1G15460 and ATTaz_0_1G42060 and ATTaz_0_1G59500 and ATTaz_0_1G70150 and ATTaz_0_2G13910 and ATTaz_0_2G29660 and ATTaz_0_3G30370 and ATTaz_0_4G14310 and ATTaz_0_5G64940 and AtCg00070 and AtCg00080 and AtCg00220 and AtCg00300 and AtCg00550 and AtCg00560 and AtCg00570 and AtCg00580 and AtCg00690 and AtCg00700) or (ATTaz_0_CG10110 and ATTaz_0_CG10250 and ATTaz_0_CG10360 and ATTaz_0_CG10850 and ATTaz_0_CG11080 and ATTaz_0_1G15460 and ATTaz_0_1G42060 and ATTaz_0_1G59500 and ATTaz_0_1G70150 and ATTaz_0_2G13910 and ATTaz_0_2G29660 and ATTaz_0_3G30370 and ATTaz_0_4G14310 and ATTaz_0_5G64940 and AtCg00070 and AtCg00080 and AtCg00220 and AtCg00300 and AtCg00550 and AtCg00560 and AtCg00570 and AtCg00580 and AtCg00690 and AtCg00700) or (ATTaz_0_CG10050 and ATTaz_0_CG10310 and ATTaz_0_CG10360 and ATTaz_0_CG10850 and ATTaz_0_CG11080 and ATTaz_0_1G15460 and ATTaz_0_1G42060 and ATTaz_0_1G59500 and ATTaz_0_1G70150 and ATTaz_0_2G13910 and ATTaz_0_2G29660 and ATTaz_0_3G30370 and ATTaz_0_4G14310 and ATTaz_0_5G64940 and AtCg00070 and AtCg00080 and AtCg00220 and AtCg00300 and AtCg00550 and AtCg00560 and AtCg00570 and AtCg00580 and AtCg00690 and AtCg00700) or (ATTaz_0_CG10050 and ATTaz_0_CG10250 and ATTaz_0_CG10360 and ATTaz_0_CG10990 and ATTaz_0_CG11000 and ATTaz_0_1G15460 and ATTaz_0_1G42060 and ATTaz_0_1G59500 and ATTaz_0_1G70150 and ATTaz_0_2G13910 and ATTaz_0_2G29660 and ATTaz_0_3G30370 and ATTaz_0_4G14310 and ATTaz_0_5G64940 and AtCg00070 and AtCg00080 and AtCg00220 and AtCg00300 and AtCg00550 and AtCg00560 and AtCg00570 and AtCg00580 and AtCg00690 and AtCg00700) or (ATTaz_0_CG10190 and ATTaz_0_CG10310 and ATTaz_0_CG10360 and ATTaz_0_CG10700 and ATTaz_0_CG11080 and ATTaz_0_1G15460 and ATTaz_0_1G42060 and ATTaz_0_1G59500 and ATTaz_0_1G70150 and ATTaz_0_2G13910 and ATTaz_0_2G29660 and ATTaz_0_3G30370 and ATTaz_0_4G14310 and ATTaz_0_5G64940 and AtCg00070 and AtCg00080 and AtCg00220 and AtCg00300 and AtCg00550 and AtCg00560 and AtCg00570 and AtCg00580 and AtCg00690 and AtCg00700) or (ATTaz_0_CG10110 and ATTaz_0_CG10310 and ATTaz_0_CG10360 and ATTaz_0_CG10860 and ATTaz_0_CG10990 and ATTaz_0_1G15460 and ATTaz_0_1G42060 and ATTaz_0_1G59500 and ATTaz_0_1G70150 and ATTaz_0_2G13910 and ATTaz_0_2G29660 and ATTaz_0_3G30370 and ATTaz_0_4G14310 and ATTaz_0_5G64940 and AtCg00070 and AtCg00080 and AtCg00220 and AtCg00300 and AtCg00550 and AtCg00560 and AtCg00570 and AtCg00580 and AtCg00690 and AtCg00700) or (ATTaz_0_CG10110 and ATTaz_0_CG10310 and ATTaz_0_CG10360 and ATTaz_0_CG10850 and ATTaz_0_CG11000 and ATTaz_0_1G15460 and ATTaz_0_1G42060 and ATTaz_0_1G59500 and ATTaz_0_1G70150 and ATTaz_0_2G13910 and ATTaz_0_2G29660 and ATTaz_0_3G30370 and ATTaz_0_4G14310 and ATTaz_0_5G64940 and AtCg00070 and AtCg00080 and AtCg00220 and AtCg00300 and AtCg00550 and AtCg00560 and AtCg00570 and AtCg00580 and AtCg00690 and AtCg00700) or (ATTaz_0_CG10050 and ATTaz_0_CG10250 and ATTaz_0_CG10360 and ATTaz_0_CG10850 and ATTaz_0_CG11080 and ATTaz_0_1G15460 and ATTaz_0_1G42060 and ATTaz_0_1G59500 and ATTaz_0_1G70150 and ATTaz_0_2G13910 and ATTaz_0_2G29660 and ATTaz_0_3G30370 and ATTaz_0_4G14310 and ATTaz_0_5G64940 and AtCg00070 and AtCg00080 and AtCg00220 and AtCg00300 and AtCg00550 and AtCg00560 and AtCg00570 and AtCg00580 and AtCg00690 and AtCg00700) or (ATTaz_0_CG10190 and ATTaz_0_CG10250 and ATTaz_0_CG10360 and ATTaz_0_CG10700 and ATTaz_0_CG11080 and ATTaz_0_1G15460 and ATTaz_0_1G42060 and ATTaz_0_1G59500 and ATTaz_0_1G70150 and ATTaz_0_2G13910 and ATTaz_0_2G29660 and ATTaz_0_3G30370 and ATTaz_0_4G14310 and ATTaz_0_5G64940 and AtCg00070 and AtCg00080 and AtCg00220 and AtCg00300 and AtCg00550 and AtCg00560 and AtCg00570 and AtCg00580 and AtCg00690 and AtCg00700) or (ATTaz_0_CG10190 and ATTaz_0_CG10310 and ATTaz_0_CG10360 and ATTaz_0_CG10850 and ATTaz_0_CG10860 and ATTaz_0_1G15460 and ATTaz_0_1G42060 and ATTaz_0_1G59500 and ATTaz_0_1G70150 and ATTaz_0_2G13910 and ATTaz_0_2G29660 and ATTaz_0_3G30370 and ATTaz_0_4G14310 and ATTaz_0_5G64940 and AtCg00070 and AtCg00080 and AtCg00220 and AtCg00300 and AtCg00550 and AtCg00560 and AtCg00570 and AtCg00580 and AtCg00690 and AtCg00700) or (ATTaz_0_CG10110 and ATTaz_0_CG10250 and ATTaz_0_CG10360 and ATTaz_0_CG10860 and ATTaz_0_CG10990 and ATTaz_0_1G15460 and ATTaz_0_1G42060 and ATTaz_0_1G59500 and ATTaz_0_1G70150 and ATTaz_0_2G13910 and ATTaz_0_2G29660 and ATTaz_0_3G30370 and ATTaz_0_4G14310 and ATTaz_0_5G64940 and AtCg00070 and AtCg00080 and AtCg00220 and AtCg00300 and AtCg00550 and AtCg00560 and AtCg00570 and AtCg00580 and AtCg00690 and AtCg00700) or (ATTaz_0_CG10110 and ATTaz_0_CG10250 and ATTaz_0_CG10360 and ATTaz_0_CG10850 and ATTaz_0_CG11000 and ATTaz_0_1G15460 and ATTaz_0_1G42060 and ATTaz_0_1G59500 and ATTaz_0_1G70150 and ATTaz_0_2G13910 and ATTaz_0_2G29660 and ATTaz_0_3G30370 and ATTaz_0_4G14310 and ATTaz_0_5G64940 and AtCg00070 and AtCg00080 and AtCg00220 and AtCg00300 and AtCg00550 and AtCg00560 and AtCg00570 and AtCg00580 and AtCg00690 and AtCg00700) or (ATTaz_0_CG10050 and ATTaz_0_CG10310 and ATTaz_0_CG10360 and ATTaz_0_CG10860 and ATTaz_0_CG10990 and ATTaz_0_1G15460 and ATTaz_0_1G42060 and ATTaz_0_1G59500 and ATTaz_0_1G70150 and ATTaz_0_2G13910 and ATTaz_0_2G29660 and ATTaz_0_3G30370 and ATTaz_0_4G14310 and ATTaz_0_5G64940 and AtCg00070 and AtCg00080 and AtCg00220 and AtCg00300 and AtCg00550 and AtCg00560 and AtCg00570 and AtCg00580 and AtCg00690 and AtCg00700) or (ATTaz_0_CG10050 and ATTaz_0_CG10310 and ATTaz_0_CG10360 and ATTaz_0_CG10850 and ATTaz_0_CG11000 and ATTaz_0_1G15460 and ATTaz_0_1G42060 and ATTaz_0_1G59500 and ATTaz_0_1G70150 and ATTaz_0_2G13910 and ATTaz_0_2G29660 and ATTaz_0_3G30370 and ATTaz_0_4G14310 and ATTaz_0_5G64940 and AtCg00070 and AtCg00080 and AtCg00220 and AtCg00300 and AtCg00550 and AtCg00560 and AtCg00570 and AtCg00580 and AtCg00690 and AtCg00700) or (ATTaz_0_CG10190 and ATTaz_0_CG10310 and ATTaz_0_CG10360 and ATTaz_0_CG10710 and ATTaz_0_CG10990 and ATTaz_0_1G15460 and ATTaz_0_1G42060 and ATTaz_0_1G59500 and ATTaz_0_1G70150 and ATTaz_0_2G13910 and ATTaz_0_2G29660 and ATTaz_0_3G30370 and ATTaz_0_4G14310 and ATTaz_0_5G64940 and AtCg00070 and AtCg00080 and AtCg00220 and AtCg00300 and AtCg00550 and AtCg00560 and AtCg00570 and AtCg00580 and AtCg00690 and AtCg00700) or (ATTaz_0_CG10190 and ATTaz_0_CG10310 and ATTaz_0_CG10360 and ATTaz_0_CG10700 and ATTaz_0_CG11000 and ATTaz_0_1G15460 and ATTaz_0_1G42060 and ATTaz_0_1G59500 and ATTaz_0_1G70150 and ATTaz_0_2G13910 and ATTaz_0_2G29660 and ATTaz_0_3G30370 and ATTaz_0_4G14310 and ATTaz_0_5G64940 and AtCg00070 and AtCg00080 and AtCg00220 and AtCg00300 and AtCg00550 and AtCg00560 and AtCg00570 and AtCg00580 and AtCg00690 and AtCg00700) or (ATTaz_0_CG10110 and ATTaz_0_CG10310 and ATTaz_0_CG10360 and ATTaz_0_CG10700 and ATTaz_0_CG11080 and ATTaz_0_1G15460 and ATTaz_0_1G42060 and ATTaz_0_1G59500 and ATTaz_0_1G70150 and ATTaz_0_2G13910 and ATTaz_0_2G29660 and ATTaz_0_3G30370 and ATTaz_0_4G14310 and ATTaz_0_5G64940 and AtCg00070 and AtCg00080 and AtCg00220 and AtCg00300 and AtCg00550 and AtCg00560 and AtCg00570 and AtCg00580 and AtCg00690 and AtCg00700) or (ATTaz_0_CG10190 and ATTaz_0_CG10250 and ATTaz_0_CG10360 and ATTaz_0_CG10850 and ATTaz_0_CG10860 and ATTaz_0_1G15460 and ATTaz_0_1G42060 and ATTaz_0_1G59500 and ATTaz_0_1G70150 and ATTaz_0_2G13910 and ATTaz_0_2G29660 and ATTaz_0_3G30370 and ATTaz_0_4G14310 and ATTaz_0_5G64940 and AtCg00070 and AtCg00080 and AtCg00220 and AtCg00300 and AtCg00550 and AtCg00560 and AtCg00570 and AtCg00580 and AtCg00690 and AtCg00700) or (ATTaz_0_CG10050 and ATTaz_0_CG10250 and ATTaz_0_CG10360 and ATTaz_0_CG10860 and ATTaz_0_CG10990 and ATTaz_0_1G15460 and ATTaz_0_1G42060 and ATTaz_0_1G59500 and ATTaz_0_1G70150 and ATTaz_0_2G13910 and ATTaz_0_2G29660 and ATTaz_0_3G30370 and ATTaz_0_4G14310 and ATTaz_0_5G64940 and AtCg00070 and AtCg00080 and AtCg00220 and AtCg00300 and AtCg00550 and AtCg00560 and AtCg00570 and AtCg00580 and AtCg00690 and AtCg00700) or (ATTaz_0_CG10050 and ATTaz_0_CG10250 and ATTaz_0_CG10360 and ATTaz_0_CG10850 and ATTaz_0_CG11000 and ATTaz_0_1G15460 and ATTaz_0_1G42060 and ATTaz_0_1G59500 and ATTaz_0_1G70150 and ATTaz_0_2G13910 and ATTaz_0_2G29660 and ATTaz_0_3G30370 and ATTaz_0_4G14310 and ATTaz_0_5G64940 and AtCg00070 and AtCg00080 and AtCg00220 and AtCg00300 and AtCg00550 and AtCg00560 and AtCg00570 and AtCg00580 and AtCg00690 and AtCg00700) or (ATTaz_0_CG10190 and ATTaz_0_CG10310 and ATTaz_0_CG10360 and ATTaz_0_CG10560 and ATTaz_0_CG11080 and ATTaz_0_1G15460 and ATTaz_0_1G42060 and ATTaz_0_1G59500 and ATTaz_0_1G70150 and ATTaz_0_2G13910 and ATTaz_0_2G29660 and ATTaz_0_3G30370 and ATTaz_0_4G14310 and ATTaz_0_5G64940 and AtCg00070 and AtCg00080 and AtCg00220 and AtCg00300 and AtCg00550 and AtCg00560 and AtCg00570 and AtCg00580 and AtCg00690 and AtCg00700) or (ATTaz_0_CG10190 and ATTaz_0_CG10250 and ATTaz_0_CG10360 and ATTaz_0_CG10710 and ATTaz_0_CG10990 and ATTaz_0_1G15460 and ATTaz_0_1G42060 and ATTaz_0_1G59500 and ATTaz_0_1G70150 and ATTaz_0_2G13910 and ATTaz_0_2G29660 and ATTaz_0_3G30370 and ATTaz_0_4G14310 and ATTaz_0_5G64940 and AtCg00070 and AtCg00080 and AtCg00220 and AtCg00300 and AtCg00550 and AtCg00560 and AtCg00570 and AtCg00580 and AtCg00690 and AtCg00700) or (ATTaz_0_CG10190 and ATTaz_0_CG10250 and ATTaz_0_CG10360 and ATTaz_0_CG10700 and ATTaz_0_CG11000 and ATTaz_0_1G15460 and ATTaz_0_1G42060 and ATTaz_0_1G59500 and ATTaz_0_1G70150 and ATTaz_0_2G13910 and ATTaz_0_2G29660 and ATTaz_0_3G30370 and ATTaz_0_4G14310 and ATTaz_0_5G64940 and AtCg00070 and AtCg00080 and AtCg00220 and AtCg00300 and AtCg00550 and AtCg00560 and AtCg00570 and AtCg00580 and AtCg00690 and AtCg00700) or (ATTaz_0_CG10110 and ATTaz_0_CG10250 and ATTaz_0_CG10360 and ATTaz_0_CG10700 and ATTaz_0_CG11080 and ATTaz_0_1G15460 and ATTaz_0_1G42060 and ATTaz_0_1G59500 and ATTaz_0_1G70150 and ATTaz_0_2G13910 and ATTaz_0_2G29660 and ATTaz_0_3G30370 and ATTaz_0_4G14310 and ATTaz_0_5G64940 and AtCg00070 and AtCg00080 and AtCg00220 and AtCg00300 and AtCg00550 and AtCg00560 and AtCg00570 and AtCg00580 and AtCg00690 and AtCg00700) or (ATTaz_0_CG10050 and ATTaz_0_CG10310 and ATTaz_0_CG10360 and ATTaz_0_CG10700 and ATTaz_0_CG11080 and ATTaz_0_1G15460 and ATTaz_0_1G42060 and ATTaz_0_1G59500 and ATTaz_0_1G70150 and ATTaz_0_2G13910 and ATTaz_0_2G29660 and ATTaz_0_3G30370 and ATTaz_0_4G14310 and ATTaz_0_5G64940 and AtCg00070 and AtCg00080 and AtCg00220 and AtCg00300 and AtCg00550 and AtCg00560 and AtCg00570 and AtCg00580 and AtCg00690 and AtCg00700) or (ATTaz_0_CG10110 and ATTaz_0_CG10310 and ATTaz_0_CG10360 and ATTaz_0_CG10850 and ATTaz_0_CG10860 and ATTaz_0_1G15460 and ATTaz_0_1G42060 and ATTaz_0_1G59500 and ATTaz_0_1G70150 and ATTaz_0_2G13910 and ATTaz_0_2G29660 and ATTaz_0_3G30370 and ATTaz_0_4G14310 and ATTaz_0_5G64940 and AtCg00070 and AtCg00080 and AtCg00220 and AtCg00300 and AtCg00550 and AtCg00560 and AtCg00570 and AtCg00580 and AtCg00690 and AtCg00700) or (ATTaz_0_CG10110 and ATTaz_0_CG10310 and ATTaz_0_CG10360 and ATTaz_0_CG10710 and ATTaz_0_CG10990 and ATTaz_0_1G15460 and ATTaz_0_1G42060 and ATTaz_0_1G59500 and ATTaz_0_1G70150 and ATTaz_0_2G13910 and ATTaz_0_2G29660 and ATTaz_0_3G30370 and ATTaz_0_4G14310 and ATTaz_0_5G64940 and AtCg00070 and AtCg00080 and AtCg00220 and AtCg00300 and AtCg00550 and AtCg00560 and AtCg00570 and AtCg00580 and AtCg00690 and AtCg00700) or (ATTaz_0_CG10110 and ATTaz_0_CG10310 and ATTaz_0_CG10360 and ATTaz_0_CG10700 and ATTaz_0_CG11000 and ATTaz_0_1G15460 and ATTaz_0_1G42060 and ATTaz_0_1G59500 and ATTaz_0_1G70150 and ATTaz_0_2G13910 and ATTaz_0_2G29660 and ATTaz_0_3G30370 and ATTaz_0_4G14310 and ATTaz_0_5G64940 and AtCg00070 and AtCg00080 and AtCg00220 and AtCg00300 and AtCg00550 and AtCg00560 and AtCg00570 and AtCg00580 and AtCg00690 and AtCg00700) or (ATTaz_0_CG10190 and ATTaz_0_CG10250 and ATTaz_0_CG10360 and ATTaz_0_CG10560 and ATTaz_0_CG11080 and ATTaz_0_1G15460 and ATTaz_0_1G42060 and ATTaz_0_1G59500 and ATTaz_0_1G70150 and ATTaz_0_2G13910 and ATTaz_0_2G29660 and ATTaz_0_3G30370 and ATTaz_0_4G14310 and ATTaz_0_5G64940 and AtCg00070 and AtCg00080 and AtCg00220 and AtCg00300 and AtCg00550 and AtCg00560 and AtCg00570 and AtCg00580 and AtCg00690 and AtCg00700) or (ATTaz_0_CG10050 and ATTaz_0_CG10250 and ATTaz_0_CG10360 and ATTaz_0_CG10700 and ATTaz_0_CG11080 and ATTaz_0_1G15460 and ATTaz_0_1G42060 and ATTaz_0_1G59500 and ATTaz_0_1G70150 and ATTaz_0_2G13910 and ATTaz_0_2G29660 and ATTaz_0_3G30370 and ATTaz_0_4G14310 and ATTaz_0_5G64940 and AtCg00070 and AtCg00080 and AtCg00220 and AtCg00300 and AtCg00550 and AtCg00560 and AtCg00570 and AtCg00580 and AtCg00690 and AtCg00700) or (ATTaz_0_CG10110 and ATTaz_0_CG10250 and ATTaz_0_CG10360 and ATTaz_0_CG10850 and ATTaz_0_CG10860 and ATTaz_0_1G15460 and ATTaz_0_1G42060 and ATTaz_0_1G59500 and ATTaz_0_1G70150 and ATTaz_0_2G13910 and ATTaz_0_2G29660 and ATTaz_0_3G30370 and ATTaz_0_4G14310 and ATTaz_0_5G64940 and AtCg00070 and AtCg00080 and AtCg00220 and AtCg00300 and AtCg00550 and AtCg00560 and AtCg00570 and AtCg00580 and AtCg00690 and AtCg00700) or (ATTaz_0_CG10050 and ATTaz_0_CG10310 and ATTaz_0_CG10360 and ATTaz_0_CG10850 and ATTaz_0_CG10860 and ATTaz_0_1G15460 and ATTaz_0_1G42060 and ATTaz_0_1G59500 and ATTaz_0_1G70150 and ATTaz_0_2G13910 and ATTaz_0_2G29660 and ATTaz_0_3G30370 and ATTaz_0_4G14310 and ATTaz_0_5G64940 and AtCg00070 and AtCg00080 and AtCg00220 and AtCg00300 and AtCg00550 and AtCg00560 and AtCg00570 and AtCg00580 and AtCg00690 and AtCg00700) or (ATTaz_0_CG10190 and ATTaz_0_CG10310 and ATTaz_0_CG10360 and ATTaz_0_CG10710 and ATTaz_0_CG10850 and ATTaz_0_1G15460 and ATTaz_0_1G42060 and ATTaz_0_1G59500 and ATTaz_0_1G70150 and ATTaz_0_2G13910 and ATTaz_0_2G29660 and ATTaz_0_3G30370 and ATTaz_0_4G14310 and ATTaz_0_5G64940 and AtCg00070 and AtCg00080 and AtCg00220 and AtCg00300 and AtCg00550 and AtCg00560 and AtCg00570 and AtCg00580 and AtCg00690 and AtCg00700) or (ATTaz_0_CG10190 and ATTaz_0_CG10310 and ATTaz_0_CG10360 and ATTaz_0_CG10700